Xenobiotics metabolism in Escherichia coli 180600
Subsystem of AGORA2 Escherichia coli 180600, a genome-scale metabolic model of Escherichia coli 180600, version 2.01. It holds 34 reactions and 41 genes.

- 2-Aryl-2-methylmalonate + H+ <=> 2-Arylpropionate + CO2 in the cytosol. 2-Aryl-2-methylmalonate carboxy-lyase, encoded by WP_001283499.1 or EC180600_RS14235.
- Aldophosphamide + H+ + NADH <=> Alcophosphamide + NAD+ in the cytosol. alcophosphamide:NAD+ oxidoreductase, encoded by EC180600_RS08475 or EC180600_RS20975 or WP_000855625.1 or EC180600_RS24835 or EC180600_RS03385 or EC180600_RS09435.
- H2O + NAD+ + o-Formylbenzoic acid <=> 2 H+ + NADH + Phthalate in the cytosol. 2-carboxybenzaldehyde dehydrogenase, encoded by EC180600_RS20250 or WP_000799956.1 or WP_001363239.1.
- Cyclohexylamine + H2O + O2 => Cyclohexanone + Hydrogen peroxide + Ammonium in the cytosol. Cyclohexylamine:oxygen oxidoreductase (deaminating), encoded by WP_001720413.1 or EC180600_RS15385.
- (1-Hydroxycyclohexan-1-yl)acetyl-CoA <=> Acetyl-CoA + Cyclohexanone + H+ in the cytosol. (1-Hydroxycyclohexan-1-yl)acetyl-CoA cyclohexanone-lyase, encoded by EC180600_RS03515 or WP_001013499.1.
- cis-3-Chloro-2-propene-1-ol + NAD+ <=> cis-3-Chloroallyl aldehyde + H+ + NADH in the cytosol. cis-3-Chloro-2-propene-1-ol:NAD+ oxidoreductase, encoded by EC180600_RS20975 or EC180600_RS08475 or EC180600_RS09435 or EC180600_RS03385 or EC180600_RS24835 or WP_000855625.1.
- 3,4-Dichloroaniline + Malonyl-CoA <=> N-(3,4-Dichlorophenyl)-malonamate + CoA in the cytosol. Malonyl-CoA:3,4-dichloroaniline N-malonyltransferase, encoded by WP_000187896.1 or EC180600_RS09360 or EC180600_RS00855.
- Dichloromethane + H2O <=> 2 Hydrochloric Acid + formaldehyde in the cytosol. Dichloromethane chloride-lyase (chloride-hydrolysing), encoded by EC180600_RS22335 or EC180600_RS18570 or WP_001740819.1.
- formaldehyde + Mycothiol + NAD+ <=> H+ + NADH + S-Formylmycothiol in the cytosol. formaldehyde:NAD+ oxidoreductase (mycothiol-formylating), encoded by WP_000799956.1 or WP_001363239.1 or EC180600_RS20250.
- 5,6-Dihydro-5-fluorouracil + H2O <=> alpha-Fluoro-beta-ureidopropionic acid + H+ in the cytosol. 5,6-dihydro-5-fluorouracil amidohydrolase, encoded by EC180600_RS24210 or EC180600_RS00810.
- 5-Deoxy-5-fluorocytidine + H2O + H+ <=> 5-Deoxy-5-fluorouridine + Ammonium in the cytosol. 5-deoxy-5-fluorocytidine aminohydrolase, encoded by EC180600_RS04355.
- H2O + N-Formimino-L-aspartate <=> N-Formyl-L-aspartate + Ammonium in the cytosol. N-Formimino-L-aspartate iminohydrolase, encoded by EC180600_RS04290.
- 5-Fluorodeoxyuridine + ATP <=> 5-Fluorodeoxyuridine monophosphate + ADP in the cytosol. ATP:5-fluorodeoxyuridine 5-phosphotransferase, encoded by WP_001173673.1.
- 5-Fluorouridine + ATP <=> 5-Fluorouridine monophosphate + ADP in the cytosol. ATP:5-fluorouridine 5-phosphotransferase, encoded by EC180600_RS17055 or WP_000808376.1.
- 5-Fluorouracil + H+ + 5-Phospho-alpha-D-ribose 1-diphosphate <=> 5-Fluorouridine monophosphate + Diphosphate in the cytosol. 5-fluorouridine monophosphate:diphosphate phospho-alpha-D-ribosyl-transferase, encoded by WP_001471911.1 or EC180600_RS13995.
- ATP + Guanidinoethyl methyl phosphate <=> ADP + H+ + N-Phosphoguanidinoethyl methyl phosphate in the cytosol. ATP:guanidinoethyyl-methyl-phosphate phosphotransferase, encoded by EC180600_RS14995 or WP_000529576.1.
- 4-Hydroxybenzoylformate + H+ <=> 4-Hydroxybenzaldehyde (iJN746) + CO2 in the cytosol. 4-Hydroxybenzoylformate carboxy-lyase, encoded by EC180600_RS11315.
- Chloral Hydrate + H+ + NADH => Trichloroethanol + H2O + NAD+ in the cytosol. Trichloroethanol:NAD+ Oxidoreductase (EC 1.1.1.1), encoded by EC180600_RS08475 or EC180600_RS20975 or WP_000855625.1 or EC180600_RS24835 or EC180600_RS03385 or EC180600_RS09435.
- 2-Hydroxy-4-hydroxymethyl-benzaldehyde + H2O + NAD+ <=> 4-Hydroxymethylsalicylate + 2 H+ + NADH in the cytosol. 4-Hydroxymethylsalicylaldehyde: NAD+ Oxidoreductase, encoded by WP_000799956.1 or WP_001363239.1 or EC180600_RS20250.
- 1-Hydroxy-2-naphthaldehyde + H2O + NAD+ <=> 1-Hydroxy-2-naphthoate + 2 H+ + NADH in the cytosol. 1-Hydroxy-2-naphthaldehyde: NAD+ Oxidoreductase, encoded by WP_001363239.1 or WP_000799956.1 or EC180600_RS20250.
- 6-Oxo-2-hydroxycyclohexane-1-carboxyl-CoA + H2O <=> 3-Hydroxypimelyl-CoA + H+ in the cytosol. 2-hydroxy-6-oxocyclohexane-1-carbonyl-CoA hydrolase (decyclizing), encoded by EC180600_RS13200 or EC180600_RS03530 or WP_000425460.1 or WP_001740236.1.
- 4-Hydroxy-5-phenyltetrahydro-1,3-oxazin-2-one + NAD+ <=> 5-Phenyl-1,3-oxazinane-2,4-dione + H+ + NADH in the cytosol. 4-hydroxy-5-phenyltetrahydro-1,3-oxazin-2-one:NAD+ oxidoreductase, encoded by EC180600_RS09435 or EC180600_RS03385 or EC180600_RS24835 or WP_000855625.1 or EC180600_RS20975 or EC180600_RS08475.
- 3-Isopropylbut-3-enoyl-CoA + H2O <=> 3-Isopropylbut-3-enoic acid + CoA + 2 H+ in the cytosol. 3-Isopropylbut-3-enoyl-CoA thioesterase, encoded by WP_001740236.1 or WP_000425460.1 or EC180600_RS03530 or EC180600_RS13200.
- 2-Oxocyclohexane-1-carbonyl-CoA + H2O <=> 2 H+ + Pimeloyl-CoA in the cytosol. 2-Ketocyclohexane-1-carboxyl-CoA Hydrolase, encoded by EC180600_RS03530 or WP_000425460.1 or WP_001740236.1 or EC180600_RS13200.
- ATP + Deoxy-5-methylcytidylate <=> 5-Methyldeoxycytidine diphosphate + ADP in the cytosol. ATP:5-methyldeoxycytidine-5-phosphate phosphotransferase, encoded by WP_000224573.1.
- H2O + 2-Hydroxy-3-methylbenzaldehyde + NAD+ <=> 3-Methylsalicylate + 2 H+ + NADH in the cytosol. 3-Methylsalicylaldehyde: NAD+ Oxidoreductase, encoded by EC180600_RS20250 or WP_000799956.1 or WP_001363239.1.
- 1-Naphthaldehyde + H2O + NAD+ <=> alpha-Naphthoic acid + 2 H+ + NADH in the cytosol. 1-Naphthaldehyde: NAD+ Oxidoreductase, encoded by EC180600_RS20250 or WP_000799956.1 or WP_001363239.1.
- 2-Naphthaldehyde + H2O + NAD+ <=> beta-Naphthoic acid + 2 H+ + NADH in the cytosol. 2-Naphthaldehyde: NAD+ Oxidoreductase, encoded by WP_001363239.1 or WP_000799956.1 or EC180600_RS20250.
- H2O + Penicillin <=> H+ + Penicilloic acid in the cytosol. Penicillin hydrolase, encoded by EC180600_RS00810 or EC180600_RS24210.
- H2O + Penicillin G => Benzylpenicilloic acid + H+ in the cytosol. Penicillin G Hydrolase, encoded by EC180600_RS24210 or EC180600_RS00810.
- 2-Phenyl-1,3-propanediol monocarbamate + NAD+ <=> 3-Carbamoyl-2-phenylpropionaldehyde + H+ + NADH in the cytosol. 2-phenyl-1,3-propanediol monocarbamate:NAD+ oxidoreductase, encoded by EC180600_RS24835 or WP_000855625.1 or EC180600_RS09435 or EC180600_RS03385 or EC180600_RS08475 or EC180600_RS20975.
- NAD+ + trans-3-Chloro-2-propene-1-ol <=> H+ + NADH + trans-3-Chloroallyl aldehyde in the cytosol. trans-3-Chloro-2-propene-1-ol:NAD+ oxidoreductase, encoded by EC180600_RS24835 or WP_000855625.1 or EC180600_RS09435 or EC180600_RS03385 or EC180600_RS08475 or EC180600_RS20975.
- 6-Thioinosine 5-monophosphate + H2O + NAD+ <=> 6-Thioxanthine 5-monophosphate + H+ + NADH in the cytosol. 6-thioinosine 5-monophosphate:NAD+ oxidoreductase, encoded by WP_001299507.1.
- ATP + Viomycin <=> ADP + H+ + O-Phosphoviomycin in the cytosol. ATP:viomycin O-phosphotransferase, encoded by EC180600_RS23645 or WP_000002907.1.

Genes: WP_001283499.1, EC180600_RS14235, EC180600_RS08475, EC180600_RS20975, WP_000855625.1, EC180600_RS24835, EC180600_RS03385, EC180600_RS09435, EC180600_RS20250, WP_000799956.1, WP_001363239.1, WP_001720413.1, EC180600_RS15385, WP_000187896.1, EC180600_RS09360, EC180600_RS00855, EC180600_RS22335, EC180600_RS18570, WP_001740819.1, EC180600_RS24210, EC180600_RS00810, EC180600_RS04355, EC180600_RS04290, WP_001173673.1, EC180600_RS17055, WP_000808376.1, WP_001471911.1, EC180600_RS13995, EC180600_RS14995, WP_000529576.1, EC180600_RS11315, EC180600_RS03515, WP_001013499.1, EC180600_RS13200, EC180600_RS03530, WP_000425460.1, WP_001740236.1, WP_000224573.1, WP_001299507.1, EC180600_RS23645, WP_000002907.1